One subsystem of scoGEM_before_transporter_addition (Sco-GEM), a genome-scale metabolic model of Streptomyces coelicolor A3(2): 3 reactions and 8 genes.
The model file names no subsystems; reactions are grouped by the subsystem or pathway that their identifiers have in BiGG, VMH, KEGG or MetaCyc, so a group may be only a fragment of its pathway.

reaction | equation | compartment | EC | gene rule | PMID
succinate:quinone oxidoreductase | Quinone + Succinate ⇌ Fumarate + Hydroquinone | cytoplasm | 1.3.5.1, 1.3.5.4 | (SCO0922 or SCO4855 or SCO5106) and (SCO0923 or SCO4856 or SCO5107 or SCO7109) | -
R03316 | 3-Carboxy-1-hydroxypropyl-ThPP + Enzyme N6-(lipoyl)lysine + H+ ⇌ [Dihydrolipoyllysine-residue succinyltransferase] S-succinyldihydrolipoyllysine + Thiamine diphosphate | cytoplasm | 1.2.4.2 | SCO5281 | -
R00621 | 2-Oxoglutarate + H+ + Thiamine diphosphate → 3-Carboxy-1-hydroxypropyl-ThPP + CO2 | cytoplasm | 1.4.3.6 | SCO5281 | -

Genes: SCO5281, SCO0922, SCO4855, SCO5106, SCO0923, SCO4856, SCO5107, SCO7109

Subsystem: Citrate cycle (TCA cycle)